Cardiolipin Biosynthesis CL(18:1(9Z)/18:2(9Z,12Z)/18:2(9Z,12Z)/22:5(7Z,10Z,13Z,16Z,19Z)) (SMP0094580, PW095601)

Organism: Rattus norvegicus
Category: Metabolic

Description:
Cardiolipin (CL) is an important component of the inner mitochondrial membrane where it constitutes about 20% of the total lipid composition. It is essential for the optimal function of numerous enzymes that are involved in mitochondrial energy metabolism (Wikipedia). Cardiolipin biosynthesis occurs mainly in the mitochondria, but there also exists an alternative synthesis route for CDP-diacylglycerol that takes place in the endoplasmic reticulum. This second route may supplement this pathway. All membrane-localized enzymes are coloured dark green in the image. First, dihydroxyacetone phosphate (or glycerone phosphate) from glycolysis is used by the cytosolic enzyme glycerol-3-phosphate dehydrogenase [NAD(+)] to synthesize sn-glycerol 3-phosphate. Second, the mitochondrial outer membrane enzyme glycerol-3-phosphate acyltransferase esterifies an acyl-group to the sn-1 position of sn-glycerol 3-phosphate to form 1-acyl-sn-glycerol 3-phosphate (lysophosphatidic acid or LPA). Third, the enzyme 1-acyl-sn-glycerol-3-phosphate acyltransferase converts LPA into phosphatidic acid (PA or 1,2-diacyl-sn-glycerol 3-phosphate) by esterifying an acyl-group to the sn-2 position of the glycerol backbone. PA is then transferred to the inner mitochondrial membrane to continue cardiolipin synthesis. Fourth, magnesium-dependent phosphatidate cytidylyltransferase catalyzes the conversion of PA into CDP-diacylglycerol. Fifth, CDP-diacylglycerol--glycerol-3-phosphate 3-phosphatidyltransferase synthesizes phosphatidylglycerophosphate (PGP). Sixth, phosphatidylglycerophosphatase and protein-tyrosine phosphatase dephosphorylates PGP to form phosphatidylglycerol (PG). Last, cardiolipin synthase catalyzes the synthesis of cardiolipin by transferring a phosphatidyl group from a second CDP-diacylglycerol to PG. It requires a divalent metal cation cofactor.

Proteins:
Phosphatidate cytidylyltransferase (Cds2, G3V8W2); Phosphatidylglycerophosphatase and protein-tyrosine phosphatase 1 (Ptpmt1, G3V7B6); CDP-diacylglycerol--glycerol-3-phosphate 3-phosphatidyltransferase (Pgs1, D4A5W8); Cardiolipin synthase (CMP-forming) (Crls1, Q5U2V5); Glycerol-3-phosphate dehydrogenase [NAD(+)] (Gpd1l, D3ZAP9); Glycerol-3-phosphate acyltransferase 2, mitochondrial (Gpat2, D3ZI76); 1-acylglycerol-3-phosphate O-acyltransferase 1

Metabolites:
CDP-DG(18:1(9Z)/18:2(9Z,12Z)); CDP-DG(18:2(9Z,12Z)/22:5(7Z,10Z,13Z,16Z,19Z)); CL(18:1(9Z)/18:2(9Z,12Z)/18:2(9Z,12Z)/22:5(7Z,10Z,13Z,16Z,19Z)); Coenzyme A; Cytidine monophosphate; Cytidine triphosphate; Dihydroxyacetone phosphate; Glycerol 3-phosphate; Hydrogen Ion; LPA(18:1(9Z)/0:0); Linoleoyl-CoA; NAD; NADH; Oleoyl-CoA; PA(18:1(9Z)/18:2(9Z,12Z)); PG(18:1(9Z)/18:2(9Z,12Z)); PGP(18:1(9Z)/18:2(9Z,12Z)); Phosphate; Pyrophosphate; Water

Steps:
1. NADH + Dihydroxyacetone phosphate + Hydrogen Ion => NAD + Glycerol 3-phosphate; catalysed by Glycerol-3-phosphate dehydrogenase [NAD(+)], cytoplasmic (Gpd1l)
2. Oleoyl-CoA + Glycerol 3-phosphate => Coenzyme A + LPA(18:1(9Z)/0:0); catalysed by Glycerol-3-phosphate acyltransferase 2, mitochondrial (Gpat2)
3. Linoleoyl-CoA + LPA(18:1(9Z)/0:0) => Coenzyme A + PA(18:1(9Z)/18:2(9Z,12Z)); catalysed by 1-acylglycerol-3-phosphate O-acyltransferase 1
4. Transport: PA(18:1(9Z)/18:2(9Z,12Z)) [Mitochondrial Outer Membrane] => PA(18:1(9Z)/18:2(9Z,12Z)) [Mitochondrial Inner Membrane]
5. Cytidine triphosphate + PA(18:1(9Z)/18:2(9Z,12Z)) => CDP-DG(18:1(9Z)/18:2(9Z,12Z)) + Pyrophosphate; catalysed by Phosphatidate cytidylyltransferase (Cds2); EC 2.7.7.41
6. CDP-DG(18:1(9Z)/18:2(9Z,12Z)) + Glycerol 3-phosphate => Cytidine monophosphate + PGP(18:1(9Z)/18:2(9Z,12Z)); catalysed by CDP-diacylglycerol--glycerol-3-phosphate 3-phosphatidyltransferase (Pgs1); EC 2.7.8.5
7. Water + PGP(18:1(9Z)/18:2(9Z,12Z)) => PG(18:1(9Z)/18:2(9Z,12Z)) + Phosphate; catalysed by Phosphatidylglycerophosphatase and protein-tyrosine phosphatase 1 (Ptpmt1)
8. PG(18:1(9Z)/18:2(9Z,12Z)) + CDP-DG(18:2(9Z,12Z)/22:5(7Z,10Z,13Z,16Z,19Z)) => Cytidine monophosphate + CL(18:1(9Z)/18:2(9Z,12Z)/18:2(9Z,12Z)/22:5(7Z,10Z,13Z,16Z,19Z)); catalysed by Cardiolipin synthase (CMP-forming) (Crls1)

Linked pathways:
Glycolysis via Dihydroxyacetone phosphate